AUG15_reduced_model_CF_ZeLa_P2_Bio148 (LewisLabUCSD/iCHO3K): EXCHANGE/DEMAND/SINK
Organism: an organism or community that the file does not name
64 reactions and 30 genes.

- atp c10h12n5o13p3 [cytosol] + h2o [cytosol] + riboflavin c17h20n4o6 [cytosol] => proton [cytosol] + phosphate [cytosol] + adp c10h12n5o10p2 [cytosol] + riboflavin c17h20n4o6 [extracellular space]. release of riboflavin into the portal blood., encoded by Slc52a3 or Slc52a2.
- atp c10h12n5o13p3 [cytosol] + h2o [cytosol] + stearidonyl coenzyme a [cytosol] <=> proton [cytosol] + phosphate [cytosol] + adp c10h12n5o10p2 [cytosol] + stearidonyl coenzyme a [peroxisome]. fatty acid intracellular transport, encoded by Abcd1.
- proton + oxaloacetate <=> pyruvate + co2 in the mitochondrion. oxaloacetate decarboxylase (EC 1.1.1.38, 1.1.1.40, 4.1.1.3), encoded by Fahd1.
- l-carnitine + adipoyl-coa; 5-carboxypentanoyl-coa <=> coenzyme a + adipoyl carnitine; 5-carboxypentanoyl carnitine in the peroxisome. production of adipoyl carnitine, encoded by Crot.
- adipoyl carnitine; 5-carboxypentanoyl carnitine [peroxisome] <=> adipoyl carnitine; 5-carboxypentanoyl carnitine [cytosol]. transport of adipoyl carnitine into cytosol, encoded by Slc25a20.
- l-carnitine + adipoyl-coa; 5-carboxypentanoyl-coa <=> coenzyme a + adipoyl carnitine; 5-carboxypentanoyl carnitine in the cytosol. production of adipoylcarnitine, encoded by Cpt1c or Cpt1a or Cpt1b.
- h2o + adipoyl-coa; 5-carboxypentanoyl-coa => proton + coenzyme a + adipic acid; hexane-1,6-dioic acid in the peroxisome. thioesterification of adipoyl coA for release into cytosol, encoded by LOC100761464.
- adipic acid; hexane-1,6-dioic acid [peroxisome] <=> adipic acid; hexane-1,6-dioic acid [cytosol]. transport into cytosol (diffusion), no gene assigned.
- atp c10h12n5o13p3 + coenzyme a + adipic acid; hexane-1,6-dioic acid => amp c10h12n5o7p + diphosphate + adipoyl-coa; 5-carboxypentanoyl-coa in the cytosol. activation of adipic acid for formation of adipoyl carnitine, no gene assigned.
- l-argininium(1+) [cytosol] + proton [extracellular space] + l-alanine [extracellular space] => proton [cytosol] + l-alanine [cytosol] + l-argininium(1+) [extracellular space]. transport of Alanine by y+LAT1 or y+LAT2 with co-transporter of h in small intestine and kidney, encoded by (Slc3a2 and Slc7a6) or (Slc3a2 and Slc7a7).
- atp c10h12n5o13p3 [cytosol] + coenzyme a [cytosol] + arachidic acid [extracellular space] => amp c10h12n5o7p [cytosol] + diphosphate [cytosol] + arachidyl coenzyme a [cytosol]. Uptake of arachidate by the enterocytes, encoded by Slc27a1 or Slc27a2 or Slc27a3 or Slc27a4.
- 2 sodium [extracellular space] + beta-alanine [extracellular space] + chloride [extracellular space] => beta-alanine [cytosol] + 2 sodium [cytosol] + chloride [cytosol]. transport of beta alanine into the intestinal cells by beta transport system, encoded by Slc6a6.
- o acetylcarnitine c9h17no4 [peroxisome] <=> o acetylcarnitine c9h17no4 [cytosol]. transport of acetylcarnitine from peroxisomes to cytosol, encoded by Slc25a20.
- propanoyl-coa + l-carnitine <=> coenzyme a + propionyl-carnitine in the cytosol. production of propionylcarnitine, encoded by Cpt1a or Cpt1b or Cpt1c.
- l-carnitine + butanoyl-coa <=> coenzyme a + butyryl carnitine in the cytosol. production of butyrylcarnitine, encoded by Cpt1a or Cpt1b or Cpt1c.
- butyryl carnitine [cytosol] => butyryl carnitine [mitochondrion]. transport of bytyrylcarnitine into mitochondrial matrix, encoded by Slc25a20.
- coenzyme a + butyryl carnitine => l-carnitine + butanoyl-coa in the mitochondrion. transport of butyryl carnitine in the mitochondrial matrix for final hydrolysis, encoded by Cpt2.
- l-carnitine + octenoyl coenzyme a <=> coenzyme a + octanoyl carnitine in the cytosol. production of octanoylcarnitine, encoded by Cpt1c or Cpt1a or Cpt1b.
- 4,8 dimethylnonanoyl carnitine [peroxisome] => 4,8 dimethylnonanoyl carnitine [cytosol]. transport of dimethylnonanoylcarnitine from peroxisomes to cytosol, encoded by Slc25a20.
- chsterol c [cytosol] <=> chsterol c [extracellular space]. CHOLESTTDe vesicular transport, no gene assigned.
- atp c10h12n5o13p3 + coenzyme a + behenate, docosanoate => amp c10h12n5o7p + diphosphate + docosanoyl coenzyme a in the cytosol. activation of docosanoic acid for transport, encoded by Slc27a1 or Slc27a2 or Slc27a3 or Slc27a4 or Slc27a6 or Acsbg2 or LOC100773414 or Acsbg1.
- l-argininium(1+) [cytosol] + proton [extracellular space] + l-glutamine [extracellular space] => proton [cytosol] + l-glutamine [cytosol] + l-argininium(1+) [extracellular space]. transport of Glutamine by y+LAT1 or y+LAT2 with co-transporter of h in small intestine and kidney, encoded by (Slc3a2 and Slc7a6) or (Slc3a2 and Slc7a7).
- (s)-3-hydroxydecanoyl-coa [mitochondrion] <=> (s)-3-hydroxydecanoyl-coa [cytosol]. transport of (S)-3-Hydroxydecanoyl-CoA from mitochondria into the cytosol, encoded by Dbi.
- l-argininium(1+) [cytosol] + sodium [extracellular space] + l-histidine [extracellular space] => l-histidine [cytosol] + sodium [cytosol] + l-argininium(1+) [extracellular space]. Transport of L-Histidine by y+LAT1 or y+LAT2 transporters in small intestine and kidney, encoded by (Slc3a2 and Slc7a6) or (Slc7a7 and Slc3a2).
- l-argininium(1+) [cytosol] + proton [extracellular space] + l-histidine [extracellular space] => proton [cytosol] + l-histidine [cytosol] + l-argininium(1+) [extracellular space]. Transport of Histidine by y+LAT1 or y+LAT2 with co-transporter of h in small intestine and kidney, encoded by (Slc3a2 and Slc7a6) or (Slc7a7 and Slc3a2).
- atp c10h12n5o13p3 [cytosol] + coenzyme a [cytosol] + Linoleic Acid [extracellular space] => amp c10h12n5o7p [cytosol] + diphosphate [cytosol] + linoleic coenzyme a [cytosol]. uptake of linoleic acid by the enterocytes, encoded by Slc27a4.
- proton + malonyl coa c24h33n7o19p3s => co2 + acetyl-coa in the cytosol. Malonyl-CoA Decarboxylase cytoplasmic (EC 4.1.1.9), encoded by Mlycd.
- l-argininium(1+) [cytosol] + proton [extracellular space] + l-methionine [extracellular space] => proton [cytosol] + l-methionine [cytosol] + l-argininium(1+) [extracellular space]. transport of Methionine by y+LAT1 or y+LAT2 with co-transporter of h in small intestine and kidney, encoded by (Slc3a2 and Slc7a6) or (Slc3a2 and Slc7a7).
- atp c10h12n5o13p3 [cytosol] + coenzyme a [cytosol] + vaccenic acid [extracellular space] => amp c10h12n5o7p [cytosol] + diphosphate [cytosol] + cis-vaccenoyl CoA [cytosol]. uptake of vaccenic acid by cells, encoded by Slc27a1 or Slc27a2 or Slc27a3 or Slc27a4 or Slc27a5 or Slc27a6.
- atp c10h12n5o13p3 [cytosol] + coenzyme a [cytosol] + octadecenoate (n-c18:1) [extracellular space] => amp c10h12n5o7p [cytosol] + diphosphate [cytosol] + octadecenoyl-coa (n-c18:1coa) [cytosol]. uptake of octadecenoate by the enterocytes, encoded by Slc27a4.
- atp c10h12n5o13p3 [cytosol] + coenzyme a [cytosol] + hexadecanoate (n-c16:0) [extracellular space] => amp c10h12n5o7p [cytosol] + diphosphate [cytosol] + palmitoyl-coa (n-c16:0coa) [cytosol]. uptake of Hexadecanoate by the enterocytes (EC 6.2.1.3), encoded by Slc27a4.
- l-argininium(1+) [cytosol] + proton [extracellular space] + l-phenylalanine [extracellular space] => proton [cytosol] + l-phenylalanine [cytosol] + l-argininium(1+) [extracellular space]. transport of Phenylalanine by y+LAT1 or y+LAT2 with co-transporter of h in small intestine and kidney, encoded by (Slc3a2 and Slc7a6) or (Slc3a2 and Slc7a7).
- atp c10h12n5o13p3 [cytosol] + h2o [cytosol] + pristanoyl-coa; 2,6,10,14-tetramethylpentadecanoyl-coa [cytosol] => proton [cytosol] + phosphate [cytosol] + adp c10h12n5o10p2 [cytosol] + pristanoyl-coa; 2,6,10,14-tetramethylpentadecanoyl-coa [peroxisome]. transport of pristanoylcoa from cytosol to peroxisomes., encoded by Abcd3 or Abcd4.
- atp c10h12n5o13p3 [cytosol] + coenzyme a [cytosol] + r total 2 position [extracellular space] => amp c10h12n5o7p [cytosol] + diphosphate [cytosol] + rtotal2coa c [cytosol]. uptake of Rtotal2 by enterocytes, encoded by Slc27a4.
- atp c10h12n5o13p3 [cytosol] + coenzyme a [cytosol] + r total 3 position [extracellular space] => amp c10h12n5o7p [cytosol] + diphosphate [cytosol] + rtotal3coa c [cytosol]. uptake of Rtotal3 by enterocytes, encoded by Slc27a4.
- atp c10h12n5o13p3 [cytosol] + coenzyme a [cytosol] + rtotal c [extracellular space] => amp c10h12n5o7p [cytosol] + diphosphate [cytosol] + rtotalcoa c [cytosol]. uptake of Rtotal by enterocytes, encoded by Slc27a4.
- h2o + suberyl-coa; octadioyl-coa => proton + coenzyme a + suberic acid in the peroxisome. thioesterification of suberyl coa for release into cytosol, encoded by LOC100761464.
- suberic acid [peroxisome] <=> suberic acid [cytosol]. transport of suberic acid into cytosol (diffusion), no gene assigned.
- atp c10h12n5o13p3 + coenzyme a + suberic acid => amp c10h12n5o7p + diphosphate + suberyl-coa; octadioyl-coa in the cytosol. activation of suberic acid for formation of suberyl carnitine, no gene assigned.
- suberyl-coa; octadioyl-coa + l-carnitine <=> coenzyme a + suberyl carnitine; octanedioyl carnitine in the cytosol. production of suberylcarnitine, encoded by Cpt1c or Cpt1a or Cpt1b.
- suberyl carnitine; octanedioyl carnitine [peroxisome] <=> suberyl carnitine; octanedioyl carnitine [cytosol]. transport of suberyl carnitine into cytosol, encoded by Slc25a20.
- atp c10h12n5o13p3 [cytosol] + h2o [cytosol] + phytanoyl-coa(4-) [cytosol] => proton [cytosol] + phosphate [cytosol] + adp c10h12n5o10p2 [cytosol] + phytanoyl-coa(4-) [peroxisome]. transport of phytanoylcoa from cytosol to peroxisomes., encoded by Abcd3.
- l-carnitine + sebacoyl coenzyme a <=> coenzyme a + sebacoyl carnitine; decanedioyl carnitin in the peroxisome. production of sebacoyl carnitine, encoded by Crot.
- sebacoyl carnitine; decanedioyl carnitin [peroxisome] <=> sebacoyl carnitine; decanedioyl carnitin [cytosol]. transport of sebacoyl carnitine into cytosol, encoded by Slc25a20.
- l-carnitine + sebacoyl coenzyme a <=> coenzyme a + sebacoyl carnitine; decanedioyl carnitin in the cytosol. production of sebacoylcarnitine, encoded by Cpt1c or Cpt1a or Cpt1b.
- h2o + sebacoyl coenzyme a => proton + coenzyme a + sebacicacid in the peroxisome. thioesterification of sebacoylcoa for release into cytosol, encoded by LOC100761464.
- sebacicacid [peroxisome] <=> sebacicacid [cytosol]. transport of sebacic acid into cytosol (diffusion), no gene assigned.
- atp c10h12n5o13p3 + coenzyme a + sebacicacid => amp c10h12n5o7p + diphosphate + sebacoyl coenzyme a in the cytosol. activation of sebacic acidd, no gene assigned.
- l-carnitine + suberyl-coa; octadioyl-coa <=> coenzyme a + suberyl carnitine; octanedioyl carnitine in the peroxisome. production of suberyl carnitine, encoded by Crot.
- l-carnitine + succinyl-coa <=> coenzyme a + succinyl carnitine in the peroxisome. production of succinyl carnitine, encoded by Crot.
- succinyl carnitine [peroxisome] <=> succinyl carnitine [cytosol]. transport of succinyl carnitine into cytosol, encoded by Slc25a20.
- h2o + succinyl-coa => proton + coenzyme a + succinate in the peroxisome. thioesterification of succinyl coa for release into cytosol (EC 3.1.2.3), encoded by LOC100773433 or LOC100761464.
- atp c10h12n5o13p3 [cytosol] + h2o [cytosol] + thiamin [cytosol] => proton [cytosol] + phosphate [cytosol] + adp c10h12n5o10p2 [cytosol] + thiamin [extracellular space]. thiamine exit from the neterocytes, no gene assigned.
- l-leucine [cytosol] + 3,4-dihydroxy-l-phenylalanine; L-Dopa [extracellular space] => 3,4-dihydroxy-l-phenylalanine; L-Dopa [cytosol] + l-leucine [extracellular space]. transport of 3,4-Dihydroxy-L-phenylalanine by LAT1 in association with 4F2hc, across the apical surface of the membranes., encoded by Slc7a5 and Slc3a2.
- l-argininium(1+) [cytosol] + proton [extracellular space] + l-leucine [extracellular space] => proton [cytosol] + l-leucine [cytosol] + l-argininium(1+) [extracellular space]. transport of Leucine by y+LAT1 or y+LAT2 with co-transporter of h in small intestine and kidney, encoded by (Slc3a2 and Slc7a6) or (Slc3a2 and Slc7a7).
Boundary reactions, endoplasmic reticulum, leaves the system: deacylated-(phosphoethanolaminyl-dimannosyl),(phosphoethanolaminyl)-mannosyl-glucosaminyl-acylphosphatidylinositol; deacylated-glycophosphatidylinositol (gpi)-anchored protein; ethanolamine phosphate c2h7no4p.
Boundary reactions, cytosol, leaves the system: 2-keto-3-deoxy-d-glycero-d-galactononic acid; phytosphingosine-1-phosphate; indole-5,6-quinone; dna 5-methylcytosine.
Boundary reactions, nucleus, leaves the system: ganglioside gm1.
Boundary reactions, lysosome, leaves the system: gd3.